L_lactis_310 (DriesClose/Validation-PaRMMoSaHN): formate assimilation into 5,10-methylenetetrahydrofolate
Organism: an organism or community that the file does not name
3 reactions and 2 genes.

1. Formate:tetrahydrofolate ligase (ADP-forming), EC 6.3.4.3
   ATP + Formate + Tetrahydrofolate -> Phosphate + ADP + 10-Formyltetrahydrofolate  (cytosol)
   Genes: MAHDIM_05765

2. 5,10-Methenyltetrahydrofolate 5-hydrolase(decyclizing), EC 3.5.4.9
   H2O + 5-10-Methenyltetrahydrofolate <-> H+ + 10-Formyltetrahydrofolate  (cytosol)
   Genes: MAHDIM_05015

3. 5,10-methylenetetrahydrofolate:NADP+ oxidoreductase, EC 1.5.1.5
   NADP + 5-10-Methylenetetrahydrofolate <-> NADPH + 5-10-Methenyltetrahydrofolate  (cytosol)
   Genes: MAHDIM_05015

Genes: MAHDIM_05765, MAHDIM_05015